One subsystem of filtered-Reactions.tbl (DriesClose/Validation-PaRMMoSaHN), a genome-scale metabolic model of an organism or community that the file does not name: 6 reactions and 7 genes.

1. Acetyl-CoA:acetyl-CoA C-acetyltransferase, EC 2.3.1.16, 2.3.1.9
   2 Acetyl-CoA <=> CoA + Acetoacetyl-CoA  (cytosol)
   Genes: EABAIN_08110 or EABAIN_09725
   KEGG R00238; MetaNetX MNXR95194

2. butanoyl-CoA:acetyl-CoA C-butanoyltransferase, EC 2.3.1.9, 2.3.1.16
   Acetyl-CoA + Butyryl-CoA <=> CoA + 3-Oxohexanoyl-CoA  (cytosol)
   Genes: EABAIN_08110 or EABAIN_09725
   KEGG R01177; MetaNetX MNXR95196

3. Acetyl-CoA carbon-dioxide ligase, EC 2.1.3.15
   Acetyl-CoA + carboxybiotin => Malonyl-CoA + BIOT  (cytosol)
   Genes: EABAIN_04220 and EABAIN_04225

4. succinate-semialdehyde:NADP+ oxidoreductase (CoA-acylating), EC 1.2.1.76
   H+ + NADPH + Succinyl-CoA <=> NADP + CoA + 4-Oxobutanoate  (cytosol)
   Genes: EABAIN_11850

5. biotin-carboxyl-carrier-protein:carbon-dioxide ligase (ADP-forming), EC 6.3.4.14
   ATP + H2CO3 + Holo-[carboxylase] => Phosphate + H+ + ADP + Carboxybiotin-carboxyl-carrier protein  (cytosol)
   Genes: EABAIN_03340 or EABAIN_04215
   KEGG R04385; MetaNetX MNXR96330

6. Acetyl-CoA:carbon-dioxide ligase (ADP-forming), EC 2.1.3.15
   Acetyl-CoA + Carboxybiotin-carboxyl-carrier protein => Malonyl-CoA + Holo-[carboxylase]  (cytosol)
   Genes: EABAIN_04220 and EABAIN_04225
   KEGG R04386; MetaNetX MNXR95220

Genes: EABAIN_08110, EABAIN_09725, EABAIN_04220, EABAIN_04225, EABAIN_03340, EABAIN_04215, EABAIN_11850

Subsystem: 3-hydroxypropanoate/4-hydroxybutanate cycle